One subsystem of Phenylobacterium-zucineum (paromita98/RECONSTRUCTION-OF-GENOME-SCALE-METABOLIC-MODEL), a genome-scale metabolic model of Phenylobacterium zucineum: 3 reactions and 5 genes.

1. (R)-Methylmalonyl-CoA CoA-carbonylmutase, EC 5.4.99.2
   L-methylmalonyl-CoA ⇌ Succinyl-CoA  (cytosol)
   Genes: NC_011144_1_1244945_1242816

2. Propanoyl-CoA: succinate CoA-transferase, EC 2.8.3.27
   Succinate + Propionyl-CoA ⇌ Succinyl-CoA + Propionate  (cytosol)

3. methylmalonyl-CoA carboxy-lyase, EC 4.1.1.9
   H+ + L-methylmalonyl-CoA → CO2 + Propionyl-CoA  (cytosol)
   Genes: NC_011144_1_1450231_1451730 or NC_011144_1_1760695_1761966 or NC_011144_1_3446773_3448362 or NC_011144_1_3477244_3473972

Genes: NC_011144_1_1244945_1242816, NC_011144_1_1450231_1451730, NC_011144_1_1760695_1761966, NC_011144_1_3446773_3448362, NC_011144_1_3477244_3473972

Subsystem: conversion of succinate to propanoate